One subsystem of C_beijerinckii_791 (DriesClose/Validation-PaRMMoSaHN), a genome-scale metabolic model of an organism or community that the file does not name: 47 reactions and 1 gene.

reaction | equation | compartment | EC | gene rule | PMID
Butanoate:CoA ligase (AMP-forming) | ATP + CoA + Butyrate -> PPi + H+ + AMP + Butyryl-CoA | cytosol | 6.2.1.3 | HFBJIN_10905 | -
FACOAL140(ISO) | ATP + CoA + fa1 -> PPi + AMP + fa1coa | cytosol | 6.2.1.3 | HFBJIN_10905 | -
FACOAL150(anteiso) | ATP + CoA + fa4 -> PPi + AMP + fa4coa | cytosol | 6.2.1.3 | HFBJIN_10905 | -
FACOAL150(ISO) | ATP + CoA + fa3 -> PPi + AMP + fa3coa | cytosol | 6.2.1.3 | HFBJIN_10905 | -
FACOAL160(ISO) | ATP + CoA + fa6 -> PPi + AMP + fa6coa | cytosol | 6.2.1.3 | HFBJIN_10905 | -
FACOAL170(anteiso) | ATP + CoA + fa12 -> PPi + AMP + fa12coa | cytosol | 6.2.1.3 | HFBJIN_10905 | -
FACOAL170(ISO) | ATP + CoA + fa11 -> PPi + AMP + fa11coa | cytosol | 6.2.1.3 | HFBJIN_10905 | -
fatty-acid-CoA ligase (decanoate transport via vectoral Co-A coupling) | ATP [cytosol] + CoA [cytosol] + H+ [extracellular space] + Decanoate [extracellular space] -> PPi [cytosol] + 2 H+ [cytosol] + AMP [cytosol] + Decanoyl-CoA [cytosol] | several | 6.2.1.3 | HFBJIN_10905 | -
decanoyl-CoA hydrolase | H2O + Decanoyl-CoA -> H+ + CoA + Decanoate | cytosol | 3.1.2.2 | - | -
fatty-acid--CoA ligase (decanoate), peroxisomal | ATP + CoA + Decanoate -> PPi + H+ + AMP + Decanoyl-CoA | cytosol | 6.2.1.3 | HFBJIN_10905 | -
fatty-acid-CoA ligase (dodecanoate transport via vectoral Co-A coupling) | ATP [cytosol] + CoA [cytosol] + H+ [extracellular space] + ddca [extracellular space] -> PPi [cytosol] + 2 H+ [cytosol] + AMP [cytosol] + Lauroyl-CoA [cytosol] | several | 6.2.1.3 | HFBJIN_10905 | -
lauroyl-CoA hydrolase | H2O + Lauroyl-CoA -> H+ + CoA + ddca | cytosol | 3.1.2.2 | - | -
acyl-coenzyme A ligase | ATP + CoA + ddca -> PPi + H+ + AMP + Lauroyl-CoA | cytosol | 6.2.1.3 | HFBJIN_10905 | -
fatty-acid-CoA ligase (tetradecanoate transport via vectoral Co-A coupling) | ATP [cytosol] + CoA [cytosol] + H+ [extracellular space] + Myristic acid [extracellular space] -> PPi [cytosol] + 2 H+ [cytosol] + AMP [cytosol] + Myristoyl-CoA [cytosol] | several | 6.2.1.3 | HFBJIN_10905 | -
myristoyl-CoA hydrolase | H2O + Myristoyl-CoA -> H+ + CoA + Myristic acid | cytosol | 3.1.2.2 | - | -
acyl-coenzyme A ligase | ATP + CoA + Myristic acid -> PPi + H+ + AMP + Myristoyl-CoA | cytosol | 6.2.1.3 | HFBJIN_10905 | -
fatty-acid-CoA ligase (tetradecenoate transport via vectoral Co-A coupling) | ATP [cytosol] + CoA [cytosol] + H+ [extracellular space] + tetradecenoate [extracellular space] -> PPi [cytosol] + H+ [cytosol] + AMP [cytosol] + Tetradecenoyl-CoA [cytosol] | several | 6.2.1.3 | HFBJIN_10905 | -
fatty-acid-CoA ligase (hexadecanoate transport via vectoral Co-A coupling) | ATP [cytosol] + CoA [cytosol] + H+ [extracellular space] + Palmitate [extracellular space] -> PPi [cytosol] + 2 H+ [cytosol] + AMP [cytosol] + Palmitoyl-CoA [cytosol] | several | 6.2.1.3 | HFBJIN_10905 | -
Palmitoyl-CoA hydrolase | H2O + Palmitoyl-CoA -> H+ + CoA + Palmitate | cytosol | 3.1.2.2 | - | -
Palmitate:CoA ligase (AMP-forming) | ATP + CoA + Palmitate -> PPi + H+ + AMP + Palmitoyl-CoA | cytosol | 6.2.1.3 | HFBJIN_10905 | -
fatty-acid-CoA ligase (hexadecenoate transport via vectoral Co-A coupling) | ATP [cytosol] + CoA [cytosol] + H+ [extracellular space] + hexadecenoate [extracellular space] -> PPi [cytosol] + H+ [cytosol] + AMP [cytosol] + Hexadecenoyl-CoA [cytosol] | several | 6.2.1.3 | HFBJIN_10905 | -
fatty-acid-CoA ligase (octadecanoate transport via vectoral Co-A coupling) | ATP [cytosol] + CoA [cytosol] + H+ [extracellular space] + ocdca [extracellular space] -> PPi [cytosol] + 2 H+ [cytosol] + AMP [cytosol] + strcoa [cytosol] | several | 6.2.1.3 | HFBJIN_10905 | -
Stearoyl-CoA hydrolase | H2O + strcoa -> H+ + CoA + ocdca | cytosol | 3.1.2.2 | - | -
acyl-coenzyme A ligase | ATP + CoA + ocdca -> PPi + H+ + AMP + strcoa | cytosol | 6.2.1.3 | HFBJIN_10905 | -
fatty-acid-CoA ligase (octadecenoate transport via vectoral Co-A coupling) | ATP [cytosol] + CoA [cytosol] + H+ [extracellular space] + octadecenoate [extracellular space] -> PPi [cytosol] + H+ [cytosol] + AMP [cytosol] + Octadecenoyl-CoA [cytosol] | several | 6.2.1.3 | HFBJIN_10905 | -
fatty-acid-CoA ligase (hexanoate transport via vectoral Co-A coupling) | ATP [cytosol] + CoA [cytosol] + H+ [extracellular space] + Hexanoate [extracellular space] -> PPi [cytosol] + 2 H+ [cytosol] + AMP [cytosol] + Hexanoyl-CoA [cytosol] | several | 6.2.1.3 | HFBJIN_10905 | -
fatty-acid-CoA ligase (octanoate transport via vectoral Co-A coupling) | ATP [cytosol] + CoA [cytosol] + H+ [extracellular space] + octanoate [extracellular space] -> PPi [cytosol] + 2 H+ [cytosol] + AMP [cytosol] + Octanoyl-CoA [cytosol] | several | 6.2.1.3 | HFBJIN_10905 | -
octanoyl-CoA ligase | ATP + CoA + octanoate -> PPi + H+ + AMP + Octanoyl-CoA | cytosol | 6.2.1.3 | HFBJIN_10905 | -
fatty-acid--CoA ligase (octadecynoate) | ATP + CoA + octadecynoate -> PPi + AMP + Octadecynoyl-CoA | cytosol | 6.2.1.3 | HFBJIN_10905 | -
fatty-acid--CoA ligase (Iso-C16:1) | ATP + CoA + Fatty acid (Iso-C16:1) <-> PPi + H+ + AMP + Iso-C16:1 CoA | cytosol | 6.2.1.3 | HFBJIN_10905 | -
fatty-acid--CoA ligase (anteiso-C17:1) | ATP + CoA + Fatty acid (Anteiso-C17:1) <-> PPi + H+ + AMP + Anteiso-C17:1 CoA | cytosol | 6.2.1.3 | HFBJIN_10905 | -
fatty-acid--CoA ligase (Iso-C17:1) | ATP + CoA + Fatty acid (Iso-C17:1) <-> PPi + H+ + AMP + Iso-C17:1 CoA | cytosol | 6.2.1.3 | HFBJIN_10905 | -
fatty-acid--CoA ligase (Iso-C14:0) | ATP + CoA + fa1 -> PPi + AMP + Iso-C14:0 CoA | cytosol | 6.2.1.3 | HFBJIN_10905 | -
fatty-acid--CoA ligase (anteiso-C15:0) | ATP + CoA + fa4 -> PPi + AMP + Anteiso-C15:0 CoA | cytosol | 6.2.1.3 | HFBJIN_10905 | -
fatty-acid--CoA ligase (Iso-C15:0) | ATP + CoA + fa3 -> PPi + AMP + Iso-C15:0 CoA | cytosol | 6.2.1.3 | HFBJIN_10905 | -
fatty-acid--CoA ligase (Iso-C16:0) | ATP + CoA + fa6 -> PPi + AMP + Iso-C16:0 CoA | cytosol | 6.2.1.3 | HFBJIN_10905 | -
fatty-acid--CoA ligase (Iso-C17:0) | ATP + CoA + fa11 -> PPi + AMP + Iso-C17:0 CoA | cytosol | 6.2.1.3 | HFBJIN_10905 | -
Icosanoyl-CoA hydrolase | H2O + Icosanoyl-CoA -> 2 H+ + CoA + Arachidic acid | cytosol | 3.1.2.2 | - | -
Oleoyl-CoA hydrolase | H2O + Oleoyl-CoA -> H+ + CoA + Oleate | cytosol | 3.1.2.2 | - | -
acyl coa transferase (c18:1(c9)) | ATP + CoA + Oleate -> PPi + H+ + AMP + cis-octadec-9-enoyl-coa | cytosol | 6.2.1.3 | HFBJIN_10905 | -
Linoleoyl-CoA hydrolase | H2O + Linoleoyl-CoA -> 2 H+ + CoA + Linoleate | cytosol | 3.1.2.2 | - | -
rxn11713 | H2O + alpha-Linolenoyl-CoA -> 2 H+ + CoA + Linolenate | cytosol | 3.1.2.2 | - | -
rxn11714 | H2O + (5Z,8Z,11Z,14Z,17Z)-Icosapentaenoyl-CoA -> 2 H+ + CoA + Eicosapentaenoic acid | cytosol | 3.1.2.2 | - | -
rxn11715 | H2O + (4Z,7Z,10Z,13Z,16Z,19Z)-Docosahexaenoyl-CoA -> 2 H+ + CoA + Docosahexaenoic acid | cytosol | 3.1.2.2 | - | -
rxn11716 | H2O + gamma-Linolenoyl-CoA -> 2 H+ + CoA + Gamolenic acid | cytosol | 3.1.2.2 | - | -
rxn11717 | H2O + 8,11,14-Icosatrienoyl-CoA -> 2 H+ + CoA + 8,11,14-Icosatrienoate | cytosol | 3.1.2.2 | - | -
rxn11718 | H2O + Arachidonyl-CoA -> 2 H+ + CoA + Arachidonate | cytosol | 3.1.2.2 | - | -

Subsystem: cutin biosynthesis